Purine synthesis in Staphylococcus intermedius
Subsystem of Staphylococcus_intermedius_ATCC_27335 (opencobra/cobratoolbox), a genome-scale metabolic model of Staphylococcus intermedius. It holds 10 reactions and 8 genes.

1. adenylsuccinate lyase (ADSL1r), EC 4.3.2.2
   N6-(1,2-Dicarboxyethyl)-AMP ⇌ AMP + Fumarate  (cytosol)
   Genes: g.31991.CDS.611 or g.31991.CDS.611

2. adenylosuccinate lyase (ADSL2r), EC 4.3.2.2
   (S)-2-[5-Amino-1-(5-phospho-D-ribosyl)imidazole-4-carboxamido]succinate ⇌ Fumarate + 5-Amino-1-(5-Phospho-D-ribosyl)imidazole-4-carboxamide  (cytosol)
   Genes: g.31991.CDS.611 or g.31991.CDS.611

3. phosphoribosylaminoimidazolecarboxamide formyltransferase (AICART), EC 2.1.2.3
   5-Amino-1-(5-Phospho-D-ribosyl)imidazole-4-carboxamide + 10-Formyltetrahydrofolate ⇌ 5-Formamido-1-(5-phospho-D-ribosyl)imidazole-4-carboxamide + 5,6,7,8-Tetrahydrofolate  (cytosol)
   Genes: g.31991.CDS.49 and g.31991.CDS.49

4. IMP cyclohydrolase (IMPC), EC 2.1.2.3, 3.5.4.10
   Water + IMP ⇌ 5-Formamido-1-(5-phospho-D-ribosyl)imidazole-4-carboxamide  (cytosol)
   Genes: g.31991.CDS.49 and g.31991.CDS.49

5. glutamine phosphoribosyldiphosphate amidotransferase (GLUPRT), EC 2.4.2.14
   Water + 5-Phospho-alpha-D-ribose 1-diphosphate + L-glutamine → L-glutamate(1-) + Diphosphate + 5-Phospho-beta-D-ribosylamine  (cytosol)
   Genes: g.31991.CDS.452

6. phosphoribosylglycinamide synthetase (PRAGS)
   ATP + Glycine + 5-Phospho-beta-D-ribosylamine → proton + ADP + hydrogenphosphate + N1-(5-Phospho-D-ribosyl)glycinamide  (cytosol)
   Genes: g.31991.CDS.40

7. phosphoribosylglycinamide formyltransferase, irreversible (GARFTi)
   10-Formyltetrahydrofolate + N1-(5-Phospho-D-ribosyl)glycinamide → proton + 5,6,7,8-Tetrahydrofolate + N2-Formyl-N1-(5-phospho-D-ribosyl)glycinamide  (cytosol)
   Genes: g.31991.CDS.737 or g.31991.CDS.737

8. phosphoribosylformylglycinamidine synthase (PRFGS), EC 6.3.5.3
   Water + ATP + L-glutamine + N2-Formyl-N1-(5-phospho-D-ribosyl)glycinamide → proton + L-glutamate(1-) + ADP + hydrogenphosphate + 2-(Formamido)-N1-(5-phospho-D-ribosyl)acetamidine  (cytosol)
   Genes: unknown gene and g.31991.CDS.804 and g.31991.CDS.804

9. phosphoribosylaminoimidazole synthase (PRAIS), EC 6.3.3.1
   ATP + 2-(Formamido)-N1-(5-phospho-D-ribosyl)acetamidine → 2 proton + ADP + hydrogenphosphate + 5-amino-1-(5-phospho-D-ribosyl)imidazole  (cytosol)
   Genes: g.31991.CDS.334 or g.31991.CDS.334

10. phosphoribosylaminoimidazolesuccinocarboxamide synthase (PRASCSi), EC 6.3.2.6
   ATP + L-aspartate(1-) + 5-amino-1-(5-phospho-D-ribosyl)imidazole-4-carboxylate → proton + ADP + hydrogenphosphate + (S)-2-[5-Amino-1-(5-phospho-D-ribosyl)imidazole-4-carboxamido]succinate  (cytosol)
   Genes: g.31991.CDS.929 or g.31991.CDS.334

Genes: g.31991.CDS.611, g.31991.CDS.49, g.31991.CDS.737, g.31991.CDS.452, g.31991.CDS.40, g.31991.CDS.334, g.31991.CDS.929, g.31991.CDS.804